KBase model GCF_000020025.1, a genome-scale metabolic model of Nostoc punctiforme PCC 73102: subsystems with one or two reactions
The model file names no subsystems; reactions are grouped by the subsystem or pathway that their identifiers have in BiGG, VMH, KEGG or MetaCyc, so a group may be only a fragment of its pathway.

1. diphosphate phosphohydrolase, EC 3.6.1.1
   H2O + PPi -> 2 Phosphate + H+  (cytosol)
   Genes: NPUN_RS12820
Subsystem: (aminomethyl)phosphonate degradation

1. O3-acetyl-L-serine:thiosulfate 2-amino-2-carboxyethyltransferase (reducing, L-cysteine-forming), EC 2.5.1.47, 2.5.1.49
   H2S2O3 + O-Acetyl-L-serine + trdrd -> Acetate + H+ + Sulfite + L-Cysteine + trdox  (cytosol)
   Genes: NPUN_RS01755 and NPUN_RS14295 and NPUN_RS27360
Subsystem: Cysteine Metabolism

1. ATP:acetate phosphotransferase, EC 2.7.2.1, 2.7.2.15
   ATP + Acetate <-> ADP + Acetylphosphate  (cytosol)
   Genes: NPUN_RS24615
2. Taurine, 2-oxoglutarate:O2 oxidoreductase (sulfite-forming), EC 1.14.11.17
   O2 + 2-Oxoglutarate + Taurine -> CO2 + Succinate + Sulfite + Aminoacetaldehyde  (cytosol)
   Genes: NPUN_RS29725 and NPUN_RS30635
Subsystem: Taurine and hypotaurine metabolism

1. D-O-Phosphoserine phosphohydrolase, EC 3.1.3.3
   H2O + D-O-Phosphoserine -> Phosphate + D-Serine  (cytosol)
   Genes: NPUN_RS11380
Subsystem: Amino acids and related molecules

1. H2Ot5
   H2O [cytosol] -> H2O [extracellular space]
Subsystem: Transport, Vacuolar

1. 1D-myo-Inositol 1-phosphate phosphohydrolase, EC 3.1.3.25
   H2O + Inositol 1-phosphate -> Phosphate + L-Inositol  (cytosol)
   Genes: NPUN_RS05900
2. 1D-myo-Inositol 4-phosphate phosphohydrolase, EC 3.1.3.25
   H2O + Inositol 4-phosphate -> Phosphate + L-Inositol  (cytosol)
   Genes: NPUN_RS05900
Subsystem: Inositol phosphate metabolism

1. dihydroorotic acid (menaquinone-8), EC 1.3.3.1
   S-Dihydroorotate + Menaquinone 8 -> Orotate + Menaquinol 8  (cytosol)
   Genes: NPUN_RS04645
Subsystem: Purine and Pyrimidine Biosynthesis

1. (5-Glutamyl)-peptide:amino-acid 5-glutamyltransferase, EC 2.3.2.2
   L-Glutamate + L-3-Cyanoalanine <-> H2O + gamma-Glutamyl-beta-cyanoalanine  (cytosol)
   Genes: NPUN_RS13455
Subsystem: Cyanoamino acid metabolism

1. Precorrin 3A + Oxygen <=> Precorrin 3B
   0.5 O2 + H+ + Precorrin 3A <-> Precorrin 3B  (cytosol)
   Genes: NPUN_RS32950
Subsystem: Vitamin B12 metabolism

1. NMN permease
   Nicotinamide ribonucleotide [extracellular space] <-> Nicotinamide ribonucleotide [cytosol]
   Genes: NPUN_RS03200
2. Potassium uptake, EC 1.A.1.-.-
   K+ [extracellular space] <-> K+ [cytosol]
   Genes: NPUN_RS05390 and NPUN_RS05370
Subsystem: Transport, Outer Membrane Porin

1. FMNH2:NAD+ oxidoreductase, EC 1.5.1.-, 1.5.1.29, 1.5.1.39
   NADH + FMN + 2 H+ -> NAD + FMNH2  (cytosol)
   Genes: NPUN_RS08830 and NPUN_RS03865
Subsystem: Butirosin and neomycin biosynthesis

1. trans-hexaprenyltranstransferase, EC 2.5.1.-, 2.5.1.30
   Isopentenyldiphosphate + all-trans-Hexaprenyl diphosphate -> PPi + H+ + all-trans-Heptaprenyl diphosphate  (cytosol)
   Genes: NPUN_RS09300
Subsystem: Teichoic acid biosynthesis

1. acyl-CoA:sn-glycerol-3-phosphate 1-O-acyltransferase, EC 2.3.1.15
   Glycerol-3-phosphate + strcoa -> CoA + 1-octadecanoyl-sn-glycerol 3-phosphate  (cytosol)
   Genes: NPUN_RS00510 and NPUN_RS21545
Subsystem: superpathway of phospholipid biosynthesis I (bacteria)

1. Undecaprenyl-diphospho-N-acetylmuramoyl-(N-acetylglucosamine)-, EC 6.3.1.2
   ATP + NH3 + Undecaprenyl-diphospho-N-acetylmuramoyl-(N-acetylglucosamine)-L-alanyl-D-glutamyl-L-lysyl-D-alanyl-D-alanine -> ADP + Phosphate + H+ + Undecaprenyl-diphospho-N-acetylmuramoyl-(N-acetylglucosamine)-L-alanyl-D-glutaminyl-L-lysyl-D-alanyl-D-alanine  (cytosol)
   Genes: NPUN_RS27260
Subsystem: Peptidoglycan Metabolism

1. Acylamide aminohydrolase, EC 3.5.1.4
   H2O + Benzamide -> NH3 + Benzoate  (cytosol)
   Genes: NPUN_RS28255
2. 4-Nitrophenyl phosphate phosphohydrolase, EC 3.1.3.1, 3.1.3.2, 3.1.3.41
   H2O + 4-Nitrophenyl phosphate -> Phosphate + PNP  (cytosol)
   Genes: NPUN_RS10775 and NPUN_RS01825 and NPUN_RS37620 and NPUN_RS01395 and NPUN_RS17075 and NPUN_RS37865
Subsystem: Aminobenzoate degradation

1. acetyl-CoA:acetoacetyl-CoA C-acetyltransferase (thioester-hydrolysing, carboxymethyl-forming), EC 2.3.3.10, 4.1.3.5
   H2O + Acetyl-CoA + Acetoacetyl-CoA -> CoA + H+ + HMG-CoA  (cytosol)
   Genes: NPUN_RS16015
2. (R)-3-Hydroxybutanoate:NAD+ oxidoreductase, EC 1.1.1.30
   NAD + (R)-3-Hydroxybutanoate <-> NADH + H+ + Acetoacetate  (cytosol)
   Genes: NPUN_RS10555
Subsystem: Synthesis and degradation of ketone bodies

1. myo-Inositol:oxygen oxidoreductase, EC 1.13.99.1
   O2 + L-Inositol -> H2O + H+ + Glucuronate  (cytosol)
   Genes: NPUN_RS26960
Subsystem: Ascorbate and aldarate metabolism

1. D-glucose transport in via proton symport
   D-Glucose [extracellular space] + H+ [extracellular space] <-> D-Glucose [cytosol] + H+ [cytosol]
   Genes: NPUN_RS26935
Subsystem: 1,3-propanediol biosynthesis (engineered)

1. rxn04712, EC 4.1.99.-
   Fumarate + 2-Methylnaphthalene -> Naphthyl-2-methyl-succinic acid  (cytosol)
   Genes: NPUN_RS30680
Subsystem: Naphthalene degradation

1. ATP:lipoate adenylyltransferase, EC 2.7.7.63
   ATP + Lipoate <-> PPi + Lipoyl-AMP  (cytosol)
   Genes: NPUN_RS32310
Subsystem: Lipoic acid metabolism

1. D-Gluconate:NADP+ 5-oxidoreductase, EC 1.1.1.69
   NADP + GLCN <-> NADPH + H+ + 5-Dehydrogluconate  (cytosol)
   Genes: NPUN_RS26990
Subsystem: L-idonate degradation

1. Superoxide:superoxide oxidoreductase, EC 1.15.1.1
   2 H+ + 2 O2- -> O2 + H2O2  (cytosol)
   Genes: (NPUN_RS08120 and NPUN_RS27720) or NPUN_RS33010
Subsystem: superoxide radicals degradation

1. GTP 7,8-8,9-dihydrolase, EC 3.5.4.16
   H2O + GTP -> Formate + H+ + 7,8-Dihydroneopterin 3'-triphosphate  (cytosol)
   Genes: NPUN_RS08675
2. 1,4-dihydroxy-2-naphthoate octaprenyltransferase, EC 2.5.1.74
   1-4-Dihydroxy-2-naphthoate + Farnesylfarnesylgeraniol -> CO2 + PPi + 2-Demethylmenaquinol 8  (cytosol)
Subsystem: superpathway of chorismate metabolism

1. fumarate reductase, EC 1.3.99.1
   Fumarate + Menaquinol 8 <-> Succinate + Menaquinone 8  (cytosol)
   Genes: (NPUN_RS29760 and NPUN_RS13975) or (NPUN_RS29760 and NPUN_RS30090 and NPUN_RS13975)
2. fumarate reductase, EC 1.3.99.1
   Fumarate + 2-Demethylmenaquinol 8 <-> Succinate + 2-Demethylmenaquinone 8  (cytosol)
   Genes: (NPUN_RS29760 and NPUN_RS13975) or (NPUN_RS29760 and NPUN_RS30090 and NPUN_RS13975)
Subsystem: Citric Acid Cycle

1. Tyramine:oxygen oxidoreductase(deaminating)(flavin-containing), EC 1.4.3.21, 1.4.3.4, 1.4.3.6
   H2O + O2 + Tyramine -> NH3 + H2O2 + 4-Hydroxyphenylacetaldehyde  (cytosol)
   Genes: NPUN_RS24945
Subsystem: Tyrosine metabolism

1. NADH dehydrogenase (ubiquinone-8 & 3.5 protons), EC 1.6.5.3
   NADH [cytosol] + 4.5 H+ [cytosol] + Ubiquinone-8 [cytosol] <-> NAD [cytosol] + 3.5 H+ [extracellular space] + Ubiquinol-8 [cytosol]
   Genes: NPUN_RS28070 and NPUN_RS28450 and NPUN_RS28065 and NPUN_RS15800 and NPUN_RS25135 and NPUN_RS28060
Subsystem: Oxidoreduction of electron transfer metabolites

1. Farnesyl diphosphate:Isopentenyl diphosphate farnesyl cistransferase, EC 2.5.1.-
   Isopentenyldiphosphate + Farnesyldiphosphate -> PPi + H+ + trans,trans,cis-Geranylgeranyl diphosphate  (cytosol)
   Genes: NPUN_RS09880 and NPUN_RS30320
Subsystem: rubber biosynthesis

1. heptosyltransferase I (LPS core synthesis), EC 2.4.-.-
   3 H+ + kdo2-lipid a + ADP-L-glycero-D-manno-heptose -> ADP + heptosyl-kdo2-lipidA  (cytosol)
2. heptosyltransferase II (LPS core synthesis), EC 2.-.-.-
   ADP-L-glycero-D-manno-heptose + heptosyl-kdo2-lipidA <-> ADP + heptosyl-heptosyl-kdo2-lipidA  (cytosol)
   Genes: NPUN_RS25375
Subsystem: Lipid A-core biosynthesis (E. coli K-12)

1. D-Amino acid dehydrogenase, EC 1.4.99.1
   H2O + FAD + H+ + D-Alanine <-> NH3 + Pyruvate + FADH2  (cytosol)
   Genes: NPUN_RS26520
Subsystem: Alanine and Aspartate Metabolism

1. acyl-CoA dehydrogenase (hexadecanoyl-CoA)
   NADH + H+ + (2E)-Hexadecenoyl-CoA -> NAD + Palmitoyl-CoA  (cytosol)
   Genes: NPUN_RS29980
2. b-ketoacyl synthetase (n-C14:0)
   12 NADPH + Acetyl-CoA + 17 H+ + 6 Malonyl-CoA -> 5 H2O + 12 NADP + 7 CoA + 6 CO2 + Myristic acid  (cytosol)
Subsystem: Lipids

1. Phosphoenolpyruvate:glycerone phosphotransferase, EC 2.7.1.121
   Phosphoenolpyruvate + Glycerone <-> Pyruvate + Glycerone-phosphate  (cytosol)
   Genes: NPUN_RS05980 or NPUN_RS05980 or NPUN_RS05980 or NPUN_RS27930 or NPUN_RS05980 or NPUN_RS27935
Subsystem: glycerol degradation V

1. rxn11040, EC 1.1.1.343, 1.1.1.44
   NAD + 6-Phospho-D-gluconate <-> NADH + CO2 + D-Ribulose5-phosphate  (cytosol)
   Genes: NPUN_RS32020 and NPUN_RS16745 and NPUN_RS15160
Subsystem: heterolactic fermentation

1. F(1)-ATPase, EC 3.6.3.14, 7.1.2.2
   ADP [cytosol] + Phosphate [cytosol] + 4 H+ [extracellular space] <-> H2O [cytosol] + ATP [cytosol] + 3 H+ [cytosol]
   Genes: NPUN_RS22295 and NPUN_RS24575 and NPUN_RS24540 and NPUN_RS22290 and NPUN_RS24570 and NPUN_RS24565
Subsystem: ATP biosynthesis

1. S-adenosyl-L-methionine:uroporphyrinogen-III C-methyltransferase, EC 2.1.1.107
   S-Adenosyl-L-methionine + UroporphyrinogenIII <-> S-Adenosyl-homocysteine + H+ + Precorrin 1  (cytosol)
   Genes: NPUN_RS09450 and NPUN_RS09485
2. S-adenosyl-L-methionine:precorrin-1 C-methyltransferase, EC 2.1.1.107
   S-Adenosyl-L-methionine + Precorrin 1 <-> S-Adenosyl-homocysteine + Precorrin 2  (cytosol)
   Genes: NPUN_RS09450 and NPUN_RS09485
Subsystem: adenosylcobalamin biosynthesis II (aerobic)

1. alanine racemase, EC 5.1.1.1
   L-Alanine <-> D-Alanine  (cytosol)
   Genes: NPUN_RS28495
2. D-AlanineD-Alanine ligase (ADP-forming), EC 6.3.2.4
   ATP + 2 D-Alanine -> ADP + Phosphate + H+ + Ala-Ala  (cytosol)
Subsystem: D-Alanine metabolism

1. Acetoacetate:CoA ligase (AMP-forming), EC 6.2.1.16
   ATP + CoA + Acetoacetate -> PPi + AMP + H+ + Acetoacetyl-CoA  (cytosol)
   Genes: NPUN_RS23195 and NPUN_RS10760 and NPUN_RS32575 and NPUN_RS10485 and NPUN_RS17005 and NPUN_RS17375 and NPUN_RS10400
Subsystem: Butanoate metabolism

1. D-lactate dehydrogenase, EC 1.1.-.-, 1.1.2.4, 1.1.5.-
   D-Lactate + Ubiquinone-8 -> Pyruvate + Ubiquinol-8  (cytosol)
   Genes: NPUN_RS12640
Subsystem: superpathway of methylglyoxal degradation

1. dihydronicotinamide adenine dinucleotide-coenzyme Q reductase, EC 1.6.5.2, 1.6.5.3, 1.6.5.9
   NADH + H+ + Ubiquinone-8 -> NAD + Ubiquinol-8  (cytosol)
   Genes: NPUN_RS31765 and NPUN_RS29805 and NPUN_RS08220 and NPUN_RS09055 and NPUN_RS18285
2. fumarate reductase complex (i.e. FRD, involved in anaerobic respiration, repressed in aerobic respiration), EC 1.3.5.1, 1.3.99.1
   Succinate + Ubiquinone-8 <-> Fumarate + Ubiquinol-8  (cytosol)
   Genes: (NPUN_RS29760 and NPUN_RS13975) or (NPUN_RS29760 and NPUN_RS30090 and NPUN_RS13975)
Subsystem: aerobic respiration I (cytochrome c)

1. acetyl-CoA:acetoin O-acetyltransferase, EC 2.3.1.190
   NAD + CoA + ACTN <-> NADH + Acetyl-CoA + H+ + Acetaldehyde  (cytosol)
   Genes: NPUN_RS37680 and NPUN_RS16000 and NPUN_RS15995
Subsystem: acetoin degradation

1. geranylgeranyl-diphosphate:isopentenyl-diphosphate transtransferase, EC 2.5.1.81
   Isopentenyldiphosphate + Geranylgeranyl diphosphate -> PPi + H+ + pendp  (cytosol)
   Genes: NPUN_RS09300
Subsystem: ophiobolin F biosynthesis

1. UDP-N-acetyl-D-glucosamine:undecaprenyl-phosphate N-acetyl-D-glucosamine phosphotransferase, EC 2.7.8.33
   UDP-N-acetylglucosamine + Undecaprenylphosphate <-> UMP + Undecaprenyl diphospho N-acetyl-glucosamine  (cytosol)
   Genes: NPUN_RS06260
Subsystem: enterobacterial common antigen biosynthesis

1. PPTT, EC 2.5.1.-, 2.5.1.33
   Isopentenyldiphosphate + pendp -> PPi + H+ + all-trans-Hexaprenyl diphosphate  (cytosol)
   Genes: NPUN_RS09300
Subsystem: Quinone Biosynthesis

1. ATP:selenide, water phosphotransferase, EC 2.7.9.3
   H2O + ATP + Selenide <-> Phosphate + AMP + 2 H+ + Selenophosphate  (cytosol)
   Genes: NPUN_RS24075
Subsystem: Selenocompound metabolism

1. 4-Carboxymuconolactone carboxy-lyase, EC 4.1.1.44
   H+ + 4-Carboxymuconolactone -> CO2 + 3-oxoadipate-enol-lactone  (cytosol)
   Genes: NPUN_RS02915
2. 4-Carboxymethylbut-3-en-4-olide enol-lactonohydrolase, EC 3.1.1.24
   H2O + 3-oxoadipate-enol-lactone -> H+ + 3-Oxoadipate  (cytosol)
   Genes: NPUN_RS25810
Subsystem: Benzoate degradation

1. trans-2-hexenoyl-CoA  reductase (NAD+), EC 1.3.1.44
   NADH + H+ + (2E)-Hexenoyl-CoA -> NAD + Hexanoyl-CoA  (cytosol)
   Genes: NPUN_RS29980
Subsystem: pyruvate fermentation to hexanol (engineered)

1. acyl-coenzyme A ligase, EC 6.2.1.3
   ATP + CoA + ocdca -> PPi + AMP + H+ + strcoa  (cytosol)
   Genes: NPUN_RS23195 and NPUN_RS10760 and NPUN_RS32575 and NPUN_RS10485 and NPUN_RS17005 and NPUN_RS17375 and NPUN_RS10400
2. acyl-coenzyme A ligase, EC 6.2.1.3
   ATP + CoA + Myristic acid -> PPi + AMP + H+ + Myristoyl-CoA  (cytosol)
   Genes: NPUN_RS23195 and NPUN_RS10760 and NPUN_RS32575 and NPUN_RS10485 and NPUN_RS17005 and NPUN_RS17375 and NPUN_RS10400
Subsystem: long-chain fatty acid activation

1. 7,8-Diaminononanoate:carbon-dioxide cyclo-ligase, EC 6.3.3.3
   ATP + CO2 + 7-8-Diaminononanoate -> ADP + Phosphate + 3 H+ + Dethiobiotin  (cytosol)
   Genes: NPUN_RS14730 and NPUN_RS11915
2. 6-Carboxyhexanoyl-CoA:L-alanine C-carboxyhexanoyltransferase (decarboxylating), EC 2.3.1.47
   L-Alanine + H+ + Pimeloyl-CoA -> CoA + CO2 + 8-Amino-7-oxononanoate  (cytosol)
   Genes: NPUN_RS18035
Subsystem: Biotin metabolism

1. 3-Hydroxy-2-methylpropanoate:NAD+ oxidoreductase, EC 1.1.1.31
   NAD + 3-Hydroxyisobutyrate <-> NADH + H+ + 3-Oxo-2-methylpropanoate  (cytosol)
   Genes: NPUN_RS37085 and NPUN_RS37165
2. 3-isopropylmalate dehydrogenase
   NAD + 2-Isopropylmalate -> NADH + CO2 + 4MOP  (cytosol)
Subsystem: Valine, leucine, and isoleucine metabolism

1. Succinate:(acceptor) oxidoreductase, EC 1.3.99.1
   Fumarate + FADH2 -> FAD + Succinate + H+  (cytosol)
   Genes: NPUN_RS29760 and NPUN_RS30090 and NPUN_RS13975
Subsystem: Carbon fixation pathways in prokaryotes

1. potassium transport out via proton antiport, EC 2.A.37.-.-
   H+ [extracellular space] + K+ [cytosol] <-> H+ [cytosol] + K+ [extracellular space]
   Genes: NPUN_RS30480 or (NPUN_RS30485 and NPUN_RS32495)
Subsystem: Channel-type facilitator

1. AMID5, EC 3.5.1.4
   H2O + Acrylamide -> NH3 + Acrylate  (cytosol)
   Genes: NPUN_RS28255
Subsystem: Styrene degradation

1. isochorismate pyruvate-lyase (salicylate-forming), EC 4.2.99.21
   Isochorismate -> Pyruvate + SALC  (cytosol)
   Genes: NPUN_RS30680
Subsystem: Biosynthesis of siderophore group nonribosomal peptides

1. adenylate kinase (Inorganic triphosphate)
   AMP + Triphosphate <-> ADP + PPi  (cytosol)
   Genes: NPUN_RS22065 and NPUN_RS12665
Subsystem: Nucleotide Metabolism

1. arsenite transporter via uniport
   Arsenite [cytosol] <-> Arsenite [extracellular space]
   Genes: NPUN_RS24145 and NPUN_RS06750
Subsystem: arsenic detoxification (mammals)

1. (S)-dihydroorotate:quinone oxidoreductase, EC 1.3.3.1, 1.3.5.2
   S-Dihydroorotate + Ubiquinone-8 -> Orotate + Ubiquinol-8  (cytosol)
   Genes: NPUN_RS04645
Subsystem: superpathway of histidine, purine, and pyrimidine biosynthesis

1. ATP:Sedoheptulose 7-phosphate 1-phosphotransferase, EC 2.7.1.11
   ATP + Sedoheptulose7-phosphate <-> ADP + H+ + Sedoheptulose 1,7-bisphosphate  (cytosol)
   Genes: NPUN_RS02465
Subsystem: sedoheptulose bisphosphate bypass

1. pyruvate carboxy-lyase (acetaldehyde-forming), EC 4.1.1.1
   Pyruvate + H+ <-> CO2 + Acetaldehyde  (cytosol)
   Genes: NPUN_RS10690
Subsystem: pyruvate fermentation to ethanol II

1. S-adenosyl-L-methionine:(E)-prop-1-ene-1,2,3-tricarboxylate 2'-O-methyltransferase, EC 2.1.1.144
   S-Adenosyl-L-methionine + trans-Aconitate <-> S-Adenosyl-homocysteine + (E)-3-(Methoxycarbonyl)pent-2-enedioate  (cytosol)
   Genes: NPUN_RS25090 and NPUN_RS03835
Subsystem: Alternate Carbon

1. glycinamide ribonucleotide transformylase, EC 2.1.2.-
   ATP + Formate + GAR -> ADP + Phosphate + H+ + N-Formyl-GAR  (cytosol)
   Genes: NPUN_RS14290
Subsystem: superpathway of purine nucleotides de novo biosynthesis II

1. D-glucose-6-phosphate:NADP+ 1-oxidoreductase, EC 1.1.1.363, 1.1.1.49
   NADP + D-glucose-6-phosphate <-> NADPH + H+ + 6-phospho-D-glucono-1-5-lactone  (cytosol)
   Genes: NPUN_RS20310 and NPUN_RS16750 and NPUN_RS15165
Subsystem: pentose phosphate pathway (oxidative branch) I

1. fatty-acid--CoA ligase (octadecenoate)
   ATP + CoA + octadecenoate -> PPi + AMP + Octadecenoyl-CoA  (cytosol)
   Genes: NPUN_RS23195 and NPUN_RS10760 and NPUN_RS32575 and NPUN_RS10485 and NPUN_RS17005 and NPUN_RS17375 and NPUN_RS10400
Subsystem: Fatty acid activation

1. 4-methyl-2-oxopentanoate:NAD+ oxidoreductase (CoA-mehtylpropanoylating), EC 1.2.1.25
   NAD + CoA + 4MOP -> NADH + CO2 + Isovaleryl-CoA  (cytosol)
Subsystem: L-leucine degradation I

1. D-arabinose-5-phosphate aldose-ketose-isomerase, EC 5.3.1.13
   D-Ribulose5-phosphate -> D-Arabinose5-phosphate  (cytosol)
Subsystem: superpathway of (Kdo)2-lipid A biosynthesis

1. b-ketoacyl synthetase (n-C18:1)
   15 NADPH + Acetyl-CoA + 22 H+ + 8 Malonyl-CoA -> 7 H2O + 15 NADP + 9 CoA + 8 CO2 + octadecenoate  (cytosol)
Subsystem: Fatty acid synthesis

1. L-Aspartate-4-semialdehyde hydro-lyase (adding pyruvate and cyclizing), EC 4.2.1.52
   Pyruvate + L-Aspartate4-semialdehyde -> 2 H2O + H+ + Dihydrodipicolinate  (cytosol)
Subsystem: L-lysine biosynthesis I

1. (S)-3-methyl-2-oxopentanoate:NAD+ 2-oxidoreductase (CoA-methylbutanoylating), EC 1.2.1.-, 1.2.1.25
   NAD + CoA + 3MOP -> NADH + CO2 + 2-Methylbutyryl-CoA  (cytosol)
Subsystem: L-isoleucine degradation I